One subsystem of AGORA2 Enterococcus faecium E6045, a genome-scale metabolic model of Enterococcus faecium E6045, version 2.01: 12 reactions and 13 genes.

1. 5-deoxyadenosine nuclosidase
   5-Deoxyadenosine + H2O -> 5-deoxyribose + Adenine  (cytosol)

2. Arginine deiminase, EC 3.5.3.6
   L-arginine + H2O -> L-citrulline + Ammonium  (cytosol)
   Genes: OMC_RS15730

3. Carbamate kinase, EC 2.7.2.2
   ATP + CO2 + Ammonium <-> ADP + Carbamoyl phosphate + 2 H+  (cytosol)
   Genes: OMC_RS15720

4. L-Erythro-4-Hydroxyglutamate:2-Oxoglutarate Aminotransferase, EC 2.6.1.1
   2-Oxoglutarate + erythro-4-hydroxy-L-glutamate(1-) -> 4-hydroxy-2-oxoglutarate(2-) + L-glutamate  (cytosol)
   Genes: OMC_RS17030 or OMC_RS09930 or OMC_RS16275

5. 2-dehydro-3-deoxy-phosphogluconate aldolase, EC 4.1.2.14
   4-hydroxy-2-oxoglutarate(2-) <-> glyoxylate + Pyruvate  (cytosol)
   Genes: (OMC_RS18785 or OMC_RS08595) and (OMC_RS08595 or OMC_RS18785)

6. glutamate 5-kinase, EC 2.7.2.11
   ATP + L-glutamate -> ADP + L-Glutamate 5-phosphate  (cytosol)
   Genes: 1138936.3.71.peg

7. Glutamate-5-semialdehyde dehydrogenase, reversible, EC 1.2.1.41
   L-Glutamate 5-phosphate + H+ + NADPH <-> L-Glutamate 5-semialdehyde + NADP+ + phosphate  (cytosol)
   Genes: 1138936.3.72.peg

8. ornithine transacetylase, EC 2.3.1.35
   N(2)-acetyl-L-ornithine + L-glutamate <-> N-acetyl-L-glutamate(2-) + Ornithine  (cytosol)
   Genes: 1138936.3.2046_17.peg

9. ornithine cyclodeaminase, EC 4.3.1.12
   Ornithine -> Ammonium + L-proline  (cytosol)
   Genes: 1138936.3.2066.peg

10. L-ProlineNADP+ 5-oxidoreductase, EC 1.5.1.2
   NADP+ + L-proline <-> 1-Pyrroline-5-carboxylate + 2 H+ + NADPH  (cytosol)
   Genes: OMC_RS06920

11. L-ProlineNAD+ 5-Oxidoreductase, EC 1.5.1.2, 1.5.99.8
   NAD+ + L-proline -> 1-Pyrroline-5-carboxylate + 2 H+ + NADH  (cytosol)
   Genes: OMC_RS06920

12. methylthioadenosine nucleosidase, EC 3.2.2.16
   5-Methylthioadenosine + H2O -> 5-Methylthio-D-ribose + Adenine  (cytosol)
   Genes: OMC_RS09870 and OMC_RS09870

Genes: OMC_RS15730, OMC_RS15720, OMC_RS18785, OMC_RS08595, OMC_RS17030, OMC_RS09930, OMC_RS16275, 1138936.3.72.peg, 1138936.3.71.peg, OMC_RS09870, 1138936.3.2066.peg, 1138936.3.2046_17.peg, OMC_RS06920

Subsystem: Arginine and proline metabolism